A KEGG organism pathway
Organism: Mesomycoplasma hyopneumoniae 168-L (Prokaryotes > Bacteria > Mycoplasmatota > Mesomycoplasma)
Genes are placed on KEGG's reference pathway by orthology. The organism may not use every step.

Reaction sequence 1 (genes listed for only part of it):
(1) Ascorbate => L-Ascorbate 6-phosphate. Protein N(pi)-phospho-L-histidine + Ascorbate <=> Protein histidine + L-Ascorbate 6-phosphate (R07671, EC 2.7.1.194). Catalysed by ascorbate PTS system EIIA or EIIAB component: MHP168L_422, MHP168L_565; ascorbate PTS system EIIB component: MHP168L_421, MHP168L_564; ascorbate PTS system EIIC component: MHP168L_420, MHP168L_563.
(2) L-Ascorbate 6-phosphate => 3-Dehydro-L-gulonate 6-phosphate. Reaction R07677. No gene is listed for this step.
(3) 3-Dehydro-L-gulonate 6-phosphate => L-Xylulose 5-phosphate. 3-Dehydro-L-gulonate 6-phosphate + H+ <=> L-Xylulose 5-phosphate + CO2 (R07125, EC 4.1.1.85). Catalysed by 3-dehydro-L-gulonate-6-phosphate decarboxylase: MHP168L_450.
(4) L-Xylulose 5-phosphate => L-Ribulose 5-phosphate. L-Ribulose 5-phosphate <=> L-Xylulose 5-phosphate (R03244, EC 5.1.3.22). Catalysed by L-ribulose-5-phosphate 3-epimerase: MHP168L_449.
(5) L-Ribulose 5-phosphate <=> D-Xylulose 5-phosphate (R05850, EC 5.1.3.4). Catalysed by L-ribulose-5-phosphate 4-epimerase: MHP168L_448.

This pathway is Ascorbate and aldarate metabolism - Mesomycoplasma hyopneumoniae 168-L.
KEGG pathway mhyl00053
Class: Metabolism > Carbohydrate metabolism
